# Toluene degradation - Pseudonocardia sp. AL041005-10
KEGG pathway psea00623
Organism: Pseudonocardia sp. AL041005-10 (Prokaryotes > Bacteria > Actinomycetota > Pseudonocardia)
The steps and any description are KEGG's general ones. This genome's genes are matched to them by orthology.
Class: Metabolism > Xenobiotics biodegradation and metabolism

Reactions
- 4-Methylcatechol => 3-Methyl-cis,cis-hexadienedioate. 4-Methylcatechol + Oxygen <=> 3-Methyl-cis,cis-hexadienedioate (R05299, EC 1.13.11.1). Catalysed by catechol 1,2-dioxygenase: WY02_09465.
- 3-Chloro-2-methyldienelactone => 3-Chloro-2-methylmaleylacetate. 3-Chloro-2-methyldienelactone + H2O <=> 3-Chloro-2-methylmaleylacetate (R09220, EC 3.1.1.45). Catalysed by carboxymethylenebutenolidase: WY02_22875, WY02_17360, WY02_13010, WY02_27535, WY02_27880.
- 2-Chloro-5-methyl-cis-dienelactone => 2-Chloro-5-methylmaleylacetate. 2-Chloro-5-methyl-cis-dienelactone + H2O <=> 2-Chloro-5-methylmaleylacetate (R09222, EC 3.1.1.45). Catalysed by carboxymethylenebutenolidase: WY02_22875, WY02_17360, WY02_13010, WY02_27535, WY02_27880.
